Cardiolipin Biosynthesis CL(20:2(11Z,14Z)/18:1(9Z)/20:2(11Z,14Z)/18:0) (SMP0699008)

Organism: Rattus norvegicus
Category: Metabolite Pathway / Metabolic
Propagated by homology from SMP0240596

Summary
Cardiolipin (CL) is an important component of the inner mitochondrial membrane where it constitutes about 20% of the total lipid composition. It is essential for the optimal function of numerous enzymes that are involved in mitochondrial energy metabolism (Wikipedia). Cardiolipin biosynthesis occurs mainly in the mitochondria, but there also exists an alternative synthesis route for CDP-diacylglycerol that takes place in the endoplasmic reticulum. This second route may supplement this pathway. All membrane-localized enzymes are coloured dark green in the image. First, dihydroxyacetone phosphate (or glycerone phosphate) from glycolysis is used by the cytosolic enzyme glycerol-3-phosphate dehydrogenase [NAD(+)] to synthesize sn-glycerol 3-phosphate. Second, the mitochondrial outer membrane enzyme glycerol-3-phosphate acyltransferase esterifies an acyl-group to the sn-1 position of sn-glycerol 3-phosphate to form 1-acyl-sn-glycerol 3-phosphate (lysophosphatidic acid or LPA). Third, the enzyme 1-acyl-sn-glycerol-3-phosphate acyltransferase converts LPA into phosphatidic acid (PA or 1,2-diacyl-sn-glycerol 3-phosphate) by esterifying an acyl-group to the sn-2 position of the glycerol backbone. PA is then transferred to the inner mitochondrial membrane to continue cardiolipin synthesis. Fourth, magnesium-dependent phosphatidate cytidylyltransferase catalyzes the conversion of PA into CDP-diacylglycerol. Fifth, CDP-diacylglycerol--glycerol-3-phosphate 3-phosphatidyltransferase synthesizes phosphatidylglycerophosphate (PGP). Sixth, phosphatidylglycerophosphatase and protein-tyrosine phosphatase dephosphorylates PGP to form phosphatidylglycerol (PG). Last, cardiolipin synthase catalyzes the synthesis of cardiolipin by transferring a phosphatidyl group from a second CDP-diacylglycerol to PG. It requires a divalent metal cation cofactor.

References
PMID 15057822, PMID 22673903, PMID 15489334, PMID 15632090